# Biosynthesis of cofactors - Xanthomonas oryzae pv. oryzae PXO86 (part 2 of 2)
KEGG pathway xoy01240
Organism: Xanthomonas oryzae pv. oryzae PXO86 (Prokaryotes > Bacteria > other Gammaproteobacteria > Xanthomonas)
Genes are placed on KEGG's reference pathway by orthology. The organism may not use every step.

## Pimeloyl-ACP biosynthesis, BioC-BioH pathway, malonyl-ACP => pimeloyl-ACP (module M00572, partly present)
Step 10: Pimeloyl-[acyl-carrier protein] methyl ester => Pimeloyl-[acyl-carrier protein]. Pimeloyl-[acyl-carrier protein] methyl ester + H2O <=> Pimeloyl-[acyl-carrier protein] + Methanol (R09725, EC 3.1.1.85). Catalysed by pimeloyl-[acyl-carrier protein] methyl ester esterase: AZ54_01135.

## Ubiquinone biosynthesis, prokaryotes, chorismate (+ polyprenyl-PP) => ubiquinol (module M00117, partly present)
Step 1: Chorismate <=> 4-Hydroxybenzoate. 4-Hydroxybenzoate + Pyruvate <=> Chorismate (R01302, EC 4.1.3.40). Catalysed by chorismate lyase / 3-hydroxybenzoate synthase: AZ54_02365.
Step 2: 4-Hydroxybenzoate + all-trans-Polyprenyl diphosphate => 4-Hydroxy-3-polyprenylbenzoate. all-trans-Polyprenyl diphosphate + 4-Hydroxybenzoate <=> 4-Hydroxy-3-polyprenylbenzoate + Diphosphate (R05000, EC 2.5.1.39). Catalysed by 4-hydroxybenzoate polyprenyltransferase: ubiA (AZ54_22830).
Step 3: 4-Hydroxy-3-polyprenylbenzoate => 2-Polyprenylphenol. Reaction R04985. No gene is listed for this step.
Step 4: 2-Polyprenylphenol => 2-Polyprenyl-6-hydroxyphenol. Reaction R08768. No gene is listed for this step.
Step 5: 2-Polyprenyl-6-hydroxyphenol => 2-Polyprenyl-6-methoxyphenol. 2-Polyprenyl-6-hydroxyphenol + S-Adenosyl-L-methionine <=> 2-Polyprenyl-6-methoxyphenol + S-Adenosyl-L-homocysteine (R08769, EC 2.1.1.222). Catalysed by 2-polyprenyl-6-hydroxyphenyl methylase / 3-demethylubiquinone-9 3-methyltransferase: AZ54_10635.
Step 6: 2-Polyprenyl-6-methoxyphenol => 2-Methoxy-6-all-trans-polyprenyl-1,4-benzoquinol. 2-Polyprenyl-6-methoxyphenol + Oxygen <=> 2-Methoxy-6-all-trans-polyprenyl-1,4-benzoquinol + H2O (R12658, EC 1.14.13.-). Catalysed by 2-octaprenyl-6-methoxyphenol hydroxylase: AZ54_05195.
Step 7: 2-Methoxy-6-all-trans-polyprenyl-1,4-benzoquinol => 5-Methoxy-2-methyl-3-(all-trans-polyprenyl)benzene-1,4-diol. S-Adenosyl-L-methionine + 2-Methoxy-6-all-trans-polyprenyl-1,4-benzoquinol <=> S-Adenosyl-L-homocysteine + 5-Methoxy-2-methyl-3-(all-trans-polyprenyl)benzene-1,4-diol (R09737, EC 2.1.1.201). Catalysed by demethylmenaquinone methyltransferase / 2-methoxy-6-polyprenyl-1,4-benzoquinol methylase: ubiE (AZ54_03940).
Step 8: 5-Methoxy-2-methyl-3-(all-trans-polyprenyl)benzene-1,4-diol => 3-Demethylubiquinol. 5-Methoxy-2-methyl-3-(all-trans-polyprenyl)benzene-1,4-diol + Reduced acceptor + Oxygen <=> 3-Demethylubiquinol + Acceptor + H2O (R12067, EC 1.14.99.60). Catalysed by 3-demethoxyubiquinol 3-hydroxylase: AZ54_05200; 3-demethoxyubiquinol 3-hydroxylase: AZ54_21765.
Step 9: 3-Demethylubiquinol => Ubiquinol. S-Adenosyl-L-methionine + 3-Demethylubiquinol <=> S-Adenosyl-L-homocysteine + Ubiquinol (R12657, EC 2.1.1.64). Catalysed by 2-polyprenyl-6-hydroxyphenyl methylase / 3-demethylubiquinone-9 3-methyltransferase: AZ54_10635.

## Cobalamin biosynthesis, cobyrinate a,c-diamide => cobalamin (module M00122, partly present)
Step 1: Cob(II)yrinate a,c diamide => Adenosyl cobyrinate a,c diamide. 2 ATP + 2 Cob(II)yrinate a,c diamide + [Reduced NADPH---hemoprotein reductase] <=> 2 Triphosphate + 2 Adenosyl cobyrinate a,c diamide + [Oxidized NADPH---hemoprotein reductase] (R12184, EC 2.5.1.17). Catalysed by cob(I)alamin adenosyltransferase: AZ54_05185; cob(I)alamin adenosyltransferase: AZ54_17730.
Step 2: Adenosyl cobyrinate a,c diamide => Adenosyl cobyrinate hexaamide. Reaction R05225. No gene is listed for this step.
Step 3: Adenosyl cobyrinate hexaamide => Adenosyl cobinamide. Reaction R07302. No gene is listed for this step.
Step 4: Adenosyl cobinamide => Adenosyl cobinamide phosphate. Adenosyl cobinamide + ATP <=> Adenosyl cobinamide phosphate + ADP (R05221, EC 2.7.1.156). Catalysed by adenosylcobinamide kinase / adenosylcobinamide-phosphate guanylyltransferase: AZ54_17725. Alternatively: Adenosyl cobinamide + GTP <=> Adenosyl cobinamide phosphate + GDP (R06558, EC 2.7.1.156). Catalysed by adenosylcobinamide kinase / adenosylcobinamide-phosphate guanylyltransferase: AZ54_17725.
Step 5: Adenosyl cobinamide phosphate => Adenosine-GDP-cobinamide. Adenosyl cobinamide phosphate + GTP <=> Adenosine-GDP-cobinamide + Diphosphate (R05222, EC 2.7.7.62). Catalysed by adenosylcobinamide kinase / adenosylcobinamide-phosphate guanylyltransferase: AZ54_17725.
Step 6: New starting compound: Dimethylbenzimidazole => N1-(5-Phospho-alpha-D-ribosyl)-5,6-dimethylbenzimidazole. Nicotinate D-ribonucleotide + Dimethylbenzimidazole <=> Nicotinate + N1-(5-Phospho-alpha-D-ribosyl)-5,6-dimethylbenzimidazole + H+ (R04148, EC 2.4.2.21). Catalysed by nicotinate-nucleotide--dimethylbenzimidazole phosphoribosyltransferase: AZ54_17720.
Step 7: N1-(5-Phospho-alpha-D-ribosyl)-5,6-dimethylbenzimidazole => alpha-Ribazole. N1-(5-Phospho-alpha-D-ribosyl)-5,6-dimethylbenzimidazole + H2O <=> alpha-Ribazole + Orthophosphate (R04594, EC 3.1.3.73). Catalysed by alpha-ribazole phosphatase: AZ54_17715.
Step 8: Adenosine-GDP-cobinamide + alpha-Ribazole => Cobamide coenzyme. Cobamide coenzyme + GMP <=> Adenosine-GDP-cobinamide + alpha-Ribazole (R05223, EC 2.7.8.26). Catalysed by adenosylcobinamide-GDP ribazoletransferase: AZ54_17710.

## NAD biosynthesis, tryptophan => quinolinate => NAD (module M00912, partly present)
Step 1: L-Tryptophan => L-Formylkynurenine. L-Tryptophan + Oxygen <=> L-Formylkynurenine (R00678, EC 1.13.11.11). Catalysed by tryptophan 2,3-dioxygenase: AZ54_03445.
Step 2: L-Formylkynurenine => L-Kynurenine. Reaction R01959. No gene is listed for this step.
Step 3: L-Kynurenine => 3-Hydroxy-L-kynurenine. L-Kynurenine + Oxygen + NADPH + H+ <=> 3-Hydroxy-L-kynurenine + NADP+ + H2O (R01960, EC 1.14.13.9). Catalysed by kynurenine 3-monooxygenase: AZ54_13355.
Step 4: 3-Hydroxy-L-kynurenine => 3-Hydroxyanthranilate. 3-Hydroxy-L-kynurenine + H2O <=> 3-Hydroxyanthranilate + L-Alanine (R02668, EC 3.7.1.3). Catalysed by kynureninase: AZ54_13350.
Step 5: 3-Hydroxyanthranilate => 2-Amino-3-carboxymuconate semialdehyde. 3-Hydroxyanthranilate + Oxygen <=> 2-Amino-3-carboxymuconate semialdehyde (R02665, EC 1.13.11.6). Catalysed by 3-hydroxyanthranilate 3,4-dioxygenase: AZ54_13335.
Step 6: 2-Amino-3-carboxymuconate semialdehyde => Quinolinate. Quinolinate + H2O <=> 2-Amino-3-carboxymuconate semialdehyde (R04293). Non-enzymatic.
Step 7: Quinolinate => Nicotinate D-ribonucleotide. Nicotinate D-ribonucleotide + Diphosphate + CO2 <=> Quinolinate + 5-Phospho-alpha-D-ribose 1-diphosphate (R03348, EC 2.4.2.19). Catalysed by nicotinate-nucleotide pyrophosphorylase (carboxylating): AZ54_07775.
Step 8: Nicotinate D-ribonucleotide => Deamino-NAD+. ATP + Nicotinate D-ribonucleotide <=> Diphosphate + Deamino-NAD+ (R03005, EC 2.7.7.18). Catalysed by nicotinate-nucleotide adenylyltransferase: AZ54_07205.
Step 9: Deamino-NAD+ => NAD+. ATP + Deamino-NAD+ + L-Glutamine + H2O <=> AMP + Diphosphate + NAD+ + L-Glutamate (R00257, EC 6.3.5.1). Catalysed by NAD+ synthase (glutamine-hydrolysing): AZ54_16460.

## De novo pyrimidine biosynthesis, glutamine (+ PRPP) => UMP (module M00051, partly present)
Step 1: L-Glutamine => Carbamoyl phosphate. 2 ATP + L-Glutamine + HCO3- + H2O <=> 2 ADP + Orthophosphate + L-Glutamate + Carbamoyl phosphate (R00575, EC 6.3.5.5). Catalysed by carbamoyl-phosphate synthase large subunit: carB (AZ54_09590); carbamoyl-phosphate synthase small subunit: AZ54_09580.
Step 2: Carbamoyl phosphate => N-Carbamoyl-L-aspartate. Carbamoyl phosphate + L-Aspartate <=> Orthophosphate + N-Carbamoyl-L-aspartate (R01397, EC 2.1.3.2). Catalysed by aspartate carbamoyltransferase catalytic subunit: pyrB (AZ54_17340).
Step 3: N-Carbamoyl-L-aspartate => (S)-Dihydroorotate. (S)-Dihydroorotate + H2O <=> N-Carbamoyl-L-aspartate (R01993, EC 3.5.2.3). Catalysed by dihydroorotase: AZ54_10720.
Step 4: (S)-Dihydroorotate => Orotate. (S)-Dihydroorotate + Quinone <=> Orotate + Hydroquinone (R01868, EC 1.3.5.2). Catalysed by dihydroorotate dehydrogenase: AZ54_12145.
Step 5: Orotate + 5-Phospho-alpha-D-ribose 1-diphosphate => Orotidine 5'-phosphate. Orotidine 5'-phosphate + Diphosphate <=> Orotate + 5-Phospho-alpha-D-ribose 1-diphosphate (R01870, EC 2.4.2.10). Catalysed by orotate phosphoribosyltransferase: AZ54_22520.
Step 6: Orotidine 5'-phosphate => UMP. Orotidine 5'-phosphate <=> UMP + CO2 (R00965, EC 4.1.1.23). Catalysed by orotidine-5'-phosphate decarboxylase: AZ54_01205.

## Thiamine biosynthesis, prokaryotes, AIR (+ DXP/tyrosine) => TMP/TPP (module M00127, partly present)
Step 1: Sulfur-carrier protein => Adenylyl-[sulfur-carrier protein]. Reaction R07459. No gene is listed for this step.
Step 2: Adenylyl-[sulfur-carrier protein] => Thiocarboxy-[sulfur-carrier protein]. Reaction R07461. No gene is listed for this step.
Step 3: New starting compound: L-Tyrosine => Iminoglycine. Reaction R10246. No gene is listed for this step.
Step 4: 1-Deoxy-D-xylulose 5-phosphate + Iminoglycine + Thiocarboxy-[sulfur-carrier protein] => 2-[(2R,5Z)-2-Carboxy-4-methylthiazol-5(2H)-ylidene]ethyl phosphate. 1-Deoxy-D-xylulose 5-phosphate + Iminoglycine + Thiocarboxy-[sulfur-carrier protein] <=> 2-[(2R,5Z)-2-Carboxy-4-methylthiazol-5(2H)-ylidene]ethyl phosphate + Sulfur-carrier protein + 2 H2O (R10247, EC 2.8.1.10). Catalysed by thiazole synthase: AZ54_06975.
Step 5: 2-[(2R,5Z)-2-Carboxy-4-methylthiazol-5(2H)-ylidene]ethyl phosphate => 2-(2-Carboxy-4-methylthiazol-5-yl)ethyl phosphate. Reaction R09977. No gene is listed for this step.
Step 6: New starting compound: Aminoimidazole ribotide => 4-Amino-2-methyl-5-(phosphooxymethyl)pyrimidine. Aminoimidazole ribotide + S-Adenosyl-L-methionine <=> 4-Amino-2-methyl-5-(phosphooxymethyl)pyrimidine + 5'-Deoxyadenosine + L-Methionine + Formate + CO (R03472, EC 4.1.99.17). Catalysed by phosphomethylpyrimidine synthase: AZ54_20085.
Step 7: 4-Amino-2-methyl-5-(phosphooxymethyl)pyrimidine => 4-Amino-5-hydroxymethyl-2-methylpyrimidine diphosphate. ATP + 4-Amino-2-methyl-5-(phosphooxymethyl)pyrimidine <=> ADP + 4-Amino-5-hydroxymethyl-2-methylpyrimidine diphosphate (R04509, EC 2.7.4.7). Catalysed by hydroxymethylpyrimidine/phosphomethylpyrimidine kinase: AZ54_09380.
Step 8: 4-Amino-5-hydroxymethyl-2-methylpyrimidine diphosphate + 2-(2-Carboxy-4-methylthiazol-5-yl)ethyl phosphate => Thiamin monophosphate. 4-Amino-5-hydroxymethyl-2-methylpyrimidine diphosphate + 2-(2-Carboxy-4-methylthiazol-5-yl)ethyl phosphate <=> Thiamin monophosphate + Diphosphate + CO2 (R10712, EC 2.5.1.3). Catalysed by thiamine-phosphate pyrophosphorylase: AZ54_18945.
Step 9: Thiamin monophosphate => Thiamin diphosphate. ATP + Thiamin monophosphate <=> ADP + Thiamin diphosphate (R00617, EC 2.7.4.16). Catalysed by thiamine-monophosphate kinase: AZ54_04640.

## Pyridoxal phosphate biosynthesis, erythrose-4P => pyridoxal-P (module M00124, partly present)
Step 1: D-Erythrose 4-phosphate <=> 4-Phospho-D-erythronate. Reaction R01825. No gene is listed for this step.
Step 2: 4-Phospho-D-erythronate <=> 2-Oxo-3-hydroxy-4-phosphobutanoate. Reaction R04210. No gene is listed for this step.
Step 3: 2-Oxo-3-hydroxy-4-phosphobutanoate <=> O-Phospho-4-hydroxy-L-threonine. O-Phospho-4-hydroxy-L-threonine + 2-Oxoglutarate <=> 2-Oxo-3-hydroxy-4-phosphobutanoate + L-Glutamate (R05085, EC 2.6.1.52). Catalysed by phosphoserine aminotransferase: AZ54_13150.
Step 4: O-Phospho-4-hydroxy-L-threonine => 2-Amino-3-oxo-4-phosphonooxybutyrate. O-Phospho-4-hydroxy-L-threonine + NAD+ <=> 2-Amino-3-oxo-4-phosphonooxybutyrate + NADH + H+ (R05681, EC 1.1.1.262). Catalysed by 4-hydroxythreonine-4-phosphate dehydrogenase: pdxA (AZ54_05165).
Step 5: 2-Amino-3-oxo-4-phosphonooxybutyrate => 3-Amino-2-oxopropyl phosphate. 2-Amino-3-oxo-4-phosphonooxybutyrate <=> 3-Amino-2-oxopropyl phosphate + CO2 (R07406, EC 1.1.1.262). Catalysed by 4-hydroxythreonine-4-phosphate dehydrogenase: pdxA.
Step 6: 3-Amino-2-oxopropyl phosphate => Pyridoxine phosphate. 3-Amino-2-oxopropyl phosphate + 1-Deoxy-D-xylulose 5-phosphate <=> Pyridoxine phosphate + Orthophosphate + 2 H2O (R05838, EC 2.6.99.2). Catalysed by pyridoxine 5-phosphate synthase: AZ54_00060.
Step 7: Pyridoxine phosphate => Pyridoxal phosphate. Pyridoxine phosphate + Oxygen <=> Hydrogen peroxide + Pyridoxal phosphate (R00278, EC 1.4.3.5). Catalysed by pyridoxamine 5'-phosphate oxidase: AZ54_18275.

## C1-unit interconversion, prokaryotes (module M00140, partly present)
Step 1: Tetrahydrofolate => 5,10-Methylenetetrahydrofolate. 5,10-Methylenetetrahydrofolate + Glycine + H2O <=> Tetrahydrofolate + L-Serine (R00945, EC 2.1.2.1). Catalysed by glycine hydroxymethyltransferase: glyA (AZ54_04590).
Step 2: 5,10-Methylenetetrahydrofolate <=> 5,10-Methenyltetrahydrofolate. 5,10-Methylenetetrahydrofolate + NADP+ <=> 5,10-Methenyltetrahydrofolate + NADPH (R01220, EC 1.5.1.5). Catalysed by methylenetetrahydrofolate dehydrogenase (NADP+) / methenyltetrahydrofolate cyclohydrolase: AZ54_11935.
Step 3: 5,10-Methenyltetrahydrofolate <=> 10-Formyltetrahydrofolate. 5,10-Methenyltetrahydrofolate + H2O <=> 10-Formyltetrahydrofolate + H+ (R01655, EC 3.5.4.9). Catalysed by methylenetetrahydrofolate dehydrogenase (NADP+) / methenyltetrahydrofolate cyclohydrolase: AZ54_11935.
Step 4: 10-Formyltetrahydrofolate => Tetrahydrofolate. Reaction R00943. No gene is listed for this step.

## Further reactions
1,4-Dihydroxy-2-naphthoyl-CoA => 1,4-Dihydroxy-2-naphthoate. 1,4-Dihydroxy-2-naphthoyl-CoA + H2O <=> 1,4-Dihydroxy-2-naphthoate + CoA (R07262, EC 3.1.2.28). Catalysed by 1,4-dihydroxy-2-naphthoyl-CoA hydrolase: AZ54_01435.
Demethylmenaquinol => Menaquinol. Demethylmenaquinol + S-Adenosyl-L-methionine <=> Menaquinol + S-Adenosyl-L-homocysteine (R09736, EC 2.1.1.163). Catalysed by demethylmenaquinone methyltransferase / 2-methoxy-6-polyprenyl-1,4-benzoquinol methylase: ubiE.
Coproporphyrin III => Fe-coproporphyrin III. Fe-coproporphyrin III + 2 H+ <=> Coproporphyrin III + Fe2+ (R11329, EC 4.99.1.9). Catalysed by protoporphyrin/coproporphyrin ferrochelatase: AZ54_01880.
D-Glucose 1-phosphate => UDP-glucose. UTP + D-Glucose 1-phosphate <=> Diphosphate + UDP-glucose (R00289, EC 2.7.7.9). Catalysed by UTP--glucose-1-phosphate uridylyltransferase: AZ54_11890.
UDP-glucose => UDP-glucuronate. UDP-glucose + H2O + 2 NAD+ <=> UDP-glucuronate + 2 NADH + 2 H+ (R00286, EC 1.1.1.22). Catalysed by UDPglucose 6-dehydrogenase: AZ54_14130.
L-Gulonate => L-Gulono-1,4-lactone. L-Gulono-1,4-lactone + H2O <=> L-Gulonate (R02933, EC 3.1.1.17). Catalysed by gluconolactonase: AZ54_02590, AZ54_05275.
Thiamin monophosphate => Thiamine. Thiamin monophosphate + H2O <=> Thiamine + Orthophosphate (R02135, EC 3.1.3.1). Catalysed by alkaline phosphatase: AZ54_07345.
3-Aminopropanal => beta-Alanine. 3-Aminopropanal + NAD+ + H2O <=> beta-Alanine + NADH + H+ (R00904, EC 1.2.1.3). Catalysed by aldehyde dehydrogenase (NAD+): AZ54_05250.
8-Amino-7-(carboxyamino)nonanoate => Dethiobiotin. 8-Amino-7-(carboxyamino)nonanoate + ATP <=> Dethiobiotin + ADP + Orthophosphate (R12934, EC 6.3.3.3). Catalysed by dethiobiotin synthetase: AZ54_20970.
Phylloquinone => Phylloquinol. Phylloquinone + NADH + H+ <=> Phylloquinol + NAD+ (R03816, EC 1.6.5.2). Catalysed by NAD(P)H dehydrogenase (quinone): AZ54_05610, AZ54_21460; NAD(P)H dehydrogenase (quinone): AZ54_02300.
Heme => Heme O. Heme + H2O + trans,trans-Farnesyl diphosphate <=> Heme O + Diphosphate (R07411, EC 2.5.1.141). Catalysed by heme o synthase: AZ54_21655.
Heme O => Heme A. Heme O + H2O + 2 Acceptor <=> Heme A + 2 Reduced acceptor (R07412, EC 1.17.99.9). Catalysed by heme a synthase: AZ54_21660.
GTP => 7,8-Dihydroneopterin 3'-triphosphate. GTP + H2O <=> 7,8-Dihydroneopterin 3'-triphosphate + Formate (R00424, EC 3.5.4.16). Catalysed by GTP cyclohydrolase IA: AZ54_24255; GTP cyclohydrolase IB: AZ54_13045.
7,8-Dihydroneopterin 3'-triphosphate => 6-Pyruvoyltetrahydropterin. 7,8-Dihydroneopterin 3'-triphosphate <=> 6-Pyruvoyltetrahydropterin + Triphosphate (R04286, EC 4.2.3.12). Catalysed by 6-pyruvoyltetrahydropterin/6-carboxytetrahydropterin synthase: AZ54_20960.
4-Methyl-5-(2-phosphooxyethyl)thiazole + 4-Amino-5-hydroxymethyl-2-methylpyrimidine diphosphate => Thiamin monophosphate. 4-Amino-5-hydroxymethyl-2-methylpyrimidine diphosphate + 4-Methyl-5-(2-phosphooxyethyl)thiazole <=> Diphosphate + Thiamin monophosphate (R03223, EC 2.5.1.3). Catalysed by thiamine-phosphate pyrophosphorylase: AZ54_18945.
Menaquinone => Menaquinol. Menaquinone + H+ + NADH <=> Menaquinol + NAD+ (R02964, EC 1.6.5.2). Catalysed by NAD(P)H dehydrogenase (quinone): AZ54_05610, AZ54_21460; NAD(P)H dehydrogenase (quinone): AZ54_02300.
NAD+ => NADP+. ATP + NAD+ <=> ADP + NADP+ (R00104, EC 2.7.1.23). Catalysed by NAD+ kinase: ppnK (AZ54_13385).
Dihydrofolate <=> Folate. Dihydrofolate + NAD+ <=> Folate + NADH + H+ (R02235, EC 1.5.1.3). Catalysed by dihydrofolate reductase: AZ54_05145.
Folate => Tetrahydrofolate. Tetrahydrofolate + 2 NAD+ <=> Folate + 2 NADH + 2 H+ (R00937, EC 1.5.1.3). Catalysed by dihydrofolate reductase: AZ54_05145.
Tetrahydrofolate <=> THF-L-glutamate. ATP + Tetrahydrofolate + L-Glutamate <=> ADP + Orthophosphate + THF-L-glutamate (R00942, EC 6.3.2.17). Catalysed by dihydrofolate synthase / folylpolyglutamate synthase: AZ54_19605.
Folate => Tetrahydrofolate. Tetrahydrofolate + 2 NADP+ <=> Folate + 2 NADPH + 2 H+ (R00940, EC 1.5.1.3). Catalysed by dihydrofolate reductase: AZ54_05145.
Dihydrofolate <=> Folate. Dihydrofolate + NADP+ <=> Folate + NADPH + H+ (R02236, EC 1.5.1.3). Catalysed by dihydrofolate reductase: AZ54_05145.
UDP-glucuronate <=> UDP-D-galacturonate (R01385, EC 5.1.3.6). Catalysed by UDP-glucuronate 4-epimerase: AZ54_22550.
4-Amino-5-hydroxymethyl-2-methylpyrimidine => 4-Amino-2-methyl-5-(phosphooxymethyl)pyrimidine. ATP + 4-Amino-5-hydroxymethyl-2-methylpyrimidine <=> ADP + 4-Amino-2-methyl-5-(phosphooxymethyl)pyrimidine (R03471, EC 2.7.1.49). Catalysed by hydroxymethylpyrimidine/phosphomethylpyrimidine kinase: AZ54_09380.
Enzyme N6-(dihydrolipoyl)lysine <=> Enzyme N6-(lipoyl)lysine. Enzyme N6-(dihydrolipoyl)lysine + NAD+ <=> Enzyme N6-(lipoyl)lysine + NADH + H+ (R07618, EC 1.8.1.4). Catalysed by dihydrolipoyl dehydrogenase: AZ54_14275, AZ54_21175.
Pyridoxal <=> Pyridoxal phosphate. ATP + Pyridoxal <=> ADP + Pyridoxal phosphate (R00174, EC 2.7.1.35). Catalysed by pyridoxine kinase: AZ54_14320.
L-Methionine => S-Adenosyl-L-methionine. Orthophosphate + Diphosphate + S-Adenosyl-L-methionine <=> ATP + L-Methionine + H2O (R00177, EC 2.5.1.6). Catalysed by S-adenosylmethionine synthetase: AZ54_04965.
Cob(I)alamin => Cobamide coenzyme. ATP + Cob(I)alamin <=> Triphosphate + Cobamide coenzyme (R01492, EC 2.5.1.17). Catalysed by cob(I)alamin adenosyltransferase: AZ54_05185; cob(I)alamin adenosyltransferase: AZ54_17730.
Biopterin => Tetrahydrobiopterin. Tetrahydrobiopterin + 2 NADP+ <=> Biopterin + 2 NADPH + 2 H+ (R01812, EC 1.5.1.33). Catalysed by pteridine reductase: AZ54_04225.
Pyridoxine <=> Pyridoxine phosphate. ATP + Pyridoxine <=> ADP + Pyridoxine phosphate (R01909, EC 2.7.1.35). Catalysed by pyridoxine kinase: AZ54_14320.
3-(4-Hydroxyphenyl)pyruvate => Homogentisate. 3-(4-Hydroxyphenyl)pyruvate + Oxygen <=> Homogentisate + CO2 (R02521, EC 1.13.11.27). Catalysed by 4-hydroxyphenylpyruvate dioxygenase: AZ54_03465.
Biopterin => 7,8-Dihydrobiopterin. 7,8-Dihydrobiopterin + NADP+ <=> Biopterin + NADPH + H+ (R12644, EC 1.5.1.33). Catalysed by pteridine reductase: AZ54_04225.
7,8-Dihydrobiopterin => Tetrahydrobiopterin. Tetrahydrobiopterin + NADP+ <=> 7,8-Dihydrobiopterin + NADPH + H+ (R11765, EC 1.5.1.3, 1.5.1.33). Catalysed by dihydrofolate reductase: AZ54_05145; pteridine reductase: AZ54_04225.
THF-polyglutamate <=> THF-polyglutamate. ATP + THF-polyglutamate(n) + L-Glutamate <=> ADP + Orthophosphate + THF-polyglutamate(n+1) (R04241, EC 6.3.2.17). Catalysed by dihydrofolate synthase / folylpolyglutamate synthase: AZ54_19605.

## Modules complete in this genome
Riboflavin biosynthesis, plants and bacteria, GTP => riboflavin/FMN/FAD (M00125)
Tetrahydrofolate biosynthesis, GTP => THF (M00126)
Adenine ribonucleotide biosynthesis, IMP => ADP,ATP (M00049)
Pyrimidine ribonucleotide biosynthesis, UMP => UDP/UTP,CDP/CTP (M00052)
Glutathione biosynthesis, glutamate => glutathione (M00118)
Pantothenate biosynthesis, valine/L-aspartate => pantothenate (M00119)
Coenzyme A biosynthesis, pantothenate => CoA (M00120)
Heme biosynthesis, plants and bacteria, glutamate => heme (M00121)
Biotin biosynthesis, pimeloyl-ACP/CoA => biotin (M00123)
Siroheme biosynthesis, glutamyl-tRNA => siroheme (M00846)
Lipoic acid biosynthesis, plants and bacteria, octanoyl-ACP => dihydrolipoyl-E2/H (M00881)
Molybdenum cofactor biosynthesis, GTP => molybdenum cofactor (M00880)
